One subsystem of AGORA2 Helicobacter pylori GAM246Ai, a genome-scale metabolic model of Helicobacter pylori GAM246Ai, version 2.01: 9 reactions and 7 genes.
Reactions are grouped by the subsystem they have in other AGORA2 strains.

1. acetyl-CoA C-acyltransferase (butanoyl-CoA) (r), EC 2.3.1.16
   Acetyl-CoA + Butanoyl-CoA <=> 3-Oxohexanoyl-CoA + CoA  (cytoplasm)
   Genes: HMPREF1409_RS06625 or HMPREF1409_RS06625 or WP_001947370.1

2. acetyl-CoA C-acyltransferase (hexanoyl-CoA) (r), EC 2.3.1.16
   Acetyl-CoA + Hexanoyl-CoA (n-C6:0CoA) <=> 3-Oxooctanoyl-CoA + CoA  (cytoplasm)
   Genes: HMPREF1409_RS06625

3. acetyl-CoA C-acyltransferase (octanoyl-CoA) (r), EC 2.3.1.16
   Acetyl-CoA + Octanoyl-CoA (n-C8:0CoA) <=> 3-Oxodecanoyl-CoA + CoA  (cytoplasm)
   Genes: HMPREF1409_RS06625

4. acetyl-CoA C-acyltransferase (decanoyl-CoA) (r), EC 2.3.1.16
   Acetyl-CoA + Decanoyl-CoA (n-C10:0CoA) <=> 3-Oxododecanoyl-CoA + CoA  (cytoplasm)
   Genes: HMPREF1409_RS06625

5. acetyl-CoA C-acyltransferase (dodecanoyl-CoA) (r), EC 2.3.1.16
   Acetyl-CoA + Dodecanoyl-CoA (n-C12:0CoA) <=> 3-Oxotetradecanoyl-CoA + CoA  (cytoplasm)
   Genes: HMPREF1409_RS06625

6. acetyl-CoA C-acyltransferase (tetradecanoyl-CoA) (r), EC 2.3.1.16
   Acetyl-CoA + Tetradecanoyl-CoA (n-C14:0CoA) <=> 3-oxopalmitoyl-CoA(4-) + CoA  (cytoplasm)
   Genes: HMPREF1409_RS06625

7. O-Acylcarnitine acylhydrolase
   H2O + O-Acylcarnitine <=> R total + L-Carnitine + H+  (cytoplasm)
   Genes: WP_001947817.1

8. Acetyl Coenzyme A Acp Transacylase, EC 2.3.1.38
   acyl carrier protein + Acetyl-CoA <=> Acetyl-ACP + CoA  (cytoplasm)
   Genes: HMPREF1409_RS08565 and HMPREF1409_RS05075

9. Palmitoyl-CoA:retinol O-acyltransferase
   O2 + Palmitoyl-CoA (n-C16:0CoA) + All-trans-Retinol => Retinyl Palmitate + CoA + H2O  (cytoplasm)
   Genes: WP_025449097.1 or HMPREF1409_RS05500

Subsystem: Fatty acid oxidation